One subsystem of KBase model GCF_000017565.1, a genome-scale metabolic model of Parvibaculum lavamentivorans DS-1: 3 reactions and 13 genes.
The model file names no subsystems; reactions are grouped by the subsystem or pathway that their identifiers have in BiGG, VMH, KEGG or MetaCyc, so a group may be only a fragment of its pathway.

reaction | equation | compartment | EC | gene rule | PMID
ATP:glycerol 3-phosphotransferase | ATP + Glycerol <=> ADP + H+ + Glycerol-3-phosphate | cytosol | 2.7.1.30 | PLAV_RS13705 | -
Glycerol:NAD+ oxidoreductase | NAD + Glycerol <=> NADH + H+ + D-Glyceraldehyde | cytosol | 1.1.1.-, 1.1.1.1, 1.1.1.21 | PLAV_RS14180 and PLAV_RS17000 and PLAV_RS10555 and PLAV_RS15305 and PLAV_RS00240 and PLAV_RS12690 | -
D-Glyceraldehyde:NAD+ oxidoreductase | H2O + NAD + D-Glyceraldehyde => NADH + 2 H+ + Glycerate | cytosol | 1.2.1.3 | PLAV_RS14185 and PLAV_RS00870 and PLAV_RS05265 and PLAV_RS12050 and PLAV_RS09425 and PLAV_RS16540 | -

Subsystem: Glycerolipid metabolism